CS_bin_18_pep (JianfengLiu1/Biohydrogen_GEMs_iMeta): One carbon pool by folate
Organism: an organism or community that the file does not name
3 reactions and 3 genes.
The model file names no subsystems; reactions are grouped by the subsystem or pathway that their identifiers have in BiGG, VMH, KEGG or MetaCyc, so a group may be only a fragment of its pathway.

- N1-(5-Phospho-D-ribosyl)glycinamide + H2O + 5,10-Methenyltetrahydrofolate → N2-Formyl-N1-(5-phospho-D-ribosyl)glycinamide + 2 H+ + 5,6,7,8-Tetrahydrofolate in the cytosol. FGFT_1, encoded by CS_bin_18_GM000532.
- S Aminomethyldihydrolipoylprotein CH6NS2X + 5,6,7,8-Tetrahydrofolate → Dihydrolipolprotein H2S2X + 5,10-Methylenetetrahydrofolate + Ammonium in the cytosol. Glycine cleavage complex (EC 2.1.2.10), encoded by CS_bin_18_GM001897.
- Reduced ferredoxin + 3 H+ + 5,10-Methylenetetrahydrofolate → 5-Methyltetrahydrofolate + Oxidized ferredoxin in the cytosol. MRF, encoded by CS_bin_18_GM000140.